EMBL GEMs Prevotella dentalis DSM 3688: Xylan Metabolism
Organism: Prevotella dentalis DSM 3688
6 reactions and 4 genes.
The model file names no subsystems; reactions are grouped by the subsystem or pathway that their identifiers have in BiGG, VMH, KEGG or MetaCyc, so a group may be only a fragment of its pathway.

reaction | equation | compartment | EC | gene rule | PMID
GLCURS1: Alpha-glucuronidase, de-branching xylan | H2O + Xylan (4 backbone units, 1 glcur side chain) <-> D-Glucuronate + Xylotetraose | cytosol | - | WP_005846582.1 | -
XYLOS1: Exo-xylosidase | 3 H2O + Xylotetraose <-> 4 D-Xylose | cytosol | - | WP_005846705.1 or WP_005847324.1 | -
XYLOS2: Exo-xylosidase | 2 H2O + Xylotriose <-> 3 D-Xylose | cytosol | - | WP_005846705.1 or WP_005847324.1 | -
XYLOS3: Exo-xylosidase | H2O + Xylobiose <-> 2 D-Xylose | cytosol | - | WP_005846705.1 or WP_005847324.1 | -
XYL2e: Xylanase (endo-acting) (extracellular) | H2O + Xylan (12 backbone units, 3 glcur side chain) -> Xylan (4 backbone units, 1 glcur side chain) + Xylan (8 backbone units, 2 glcur side chain) | extracellular space | - | WP_015310387.1 | -
XYLe: Xylanase (endo-acting) (extracellular) | H2O + Xylan (8 backbone units, 2 glcur side chain) -> 2 Xylan (4 backbone units, 1 glcur side chain) | extracellular space | - | WP_015310387.1 | -

Genes: WP_005846582.1, WP_015310387.1, WP_005846705.1, WP_005847324.1